pentose phosphate pathway (non-oxidative branch) in Megasphaera elsdenii
Subsystem of Generated by homology with MetaCyc database (JunGeng/Microbiota-D3), a genome-scale metabolic model of Megasphaera elsdenii. It holds 4 reactions and 5 genes.

1. transketolase;D-fructose 6-phosphate:D-glyceraldehyde-3-phosphate glycolaldehydetransferase, EC 2.2.1.1
   D-erythrose 4-phosphate + D-xylulose 5-phosphate <=> beta-D-fructofuranose 6-phosphate + D-glyceraldehyde 3-phosphate  (system)
   Genes: WP_054336237.1 or WP_054336333.1 or WP_054336518.1
   Rhea 27629; KEGG R01830, R01067

2. transketolase;sedoheptulose-7-phosphate:D-glyceraldehyde-3-phosphate glycoaldehyde transferase, EC 2.2.1.1
   Sedoheptulose7-phosphate + D-glyceraldehyde 3-phosphate <=> ribose-5-phosphate + D-xylulose 5-phosphate  (system)
   Genes: WP_054336237.1 or WP_054336333.1 or WP_054336518.1
   Rhea 10511; KEGG R01641

3. ribose-5-phosphate isomerase;ribose-5-phosphate isomerase A;ribose 5-phosphate isomerase, EC 5.3.1.6
   ribose-5-phosphate <=> D-ribulose 5-phosphate  (system)
   Genes: WP_014017127.1
   Rhea 14660; KEGG R01056

4. ribulose-phosphate 3-epimerase;ribulose phosphate 3-epimerase;pentose-5-phosphate 3-epimerase, EC 5.1.3.1
   D-ribulose 5-phosphate <=> D-xylulose 5-phosphate  (system)
   Genes: WP_014016700.1
   Rhea 13680; KEGG R01529